One subsystem of iCTH665 (maranasgroup/iCTH669), a genome-scale metabolic model of an organism or community that the file does not name: 14 reactions and 15 genes.
The model file names no subsystems; reactions are grouped by the subsystem or pathway that their identifiers have in BiGG, VMH, KEGG or MetaCyc, so a group may be only a fragment of its pathway.

1. Phosphoribosylpyrophosphate synthetase, EC 2.7.6.1
   ATP_c + ribose 5 phosphate c → AMP_c + 5-Phospho-alpha-D-ribose 1-diphosphate  (cytosol)
   Genes: GenBank_ribose__phosphate_pyrophosphokinase_Clo1313_0218

2. ATP phosphoribosyltransferase, EC 2.4.2.17
   ATP_c + 5-Phospho-alpha-D-ribose 1-diphosphate → PPi_c + Phosphoribosyl ATP c  (cytosol)
   Genes: GenBank_histidyl__tRNA_synthetase_2_Clo1313_0421 or GenBank_ATP_phosphoribosyltransferase_Clo1313_0422

3. Phosphoribosyl-ATP pyrophosphatase, EC 3.6.1.31
   H2O_c + Phosphoribosyl ATP c → 2 H plus c + PPi_c + Phosphoribosyl AMP c  (cytosol)
   Genes: GenBank_phosphoribosyl__ATP_diphosphatase_Clo1313_0430

4. Histidine decarboxylase, EC 4.1.1.22, 4.1.1.28
   H plus c + L Histidine c → CO2_c + Histamine_c  (cytosol)
   Genes: GenBank_Pyridoxal__dependent_decarboxylase_Clo1313_0579

5. Phosphoribosyl-AMP cyclohydrolase, EC 3.5.4.19
   H2O_c + Phosphoribosyl AMP c → phosphoribosylformiminoaicar phosphate c  (cytosol)
   Genes: GenBank_phosphoribosyl__ATP_diphosphatase_Clo1313_0430

6. 1-(5-phosphoribosyl)-5-[(5-phosphoribosylamino)methylideneamino)imidazole-4-carboxamide isomerase, EC 5.3.1.16
   phosphoribosylformiminoaicar phosphate c → phosphoribulosylformimino AICAR phosphate c  (cytosol)
   Genes: GenBank_phosphoribosylformimino__5__aminoimidazole_carboxamide_ribotide_isomerase_Clo1313_0428

7. Imidazole-glycerol-3-phosphate synthase, EC 2.4.2.-, 4.1.3.-
   L Glutamine c + phosphoribulosylformimino AICAR phosphate c → AICAR_c + D erythro imidazol glycerol phosphate c + L Glutamate c + H plus c  (cytosol)
   Genes: GenBank_imidazole_glycerol_phosphate_synthase,_glutamine_amidotransferase_subunit_Clo1313_0427 or GenBank_imidazoleglycerol_phosphate_synthase,_cyclase_subunit_Clo1313_0429

8. Imidazoleglycerol-phosphate dehydratase, EC 4.2.1.19
   D erythro imidazol glycerol phosphate c → H2O_c + imidazole acetol phosphate c  (cytosol)
   Genes: GenBank_Imidazoleglycerol__phosphate_dehydratase_Clo1313_0425

9. L-histidinal:NAD+ oxidoreductase, EC 1.1.1.23
   L-Histidinal + H2O_c + NAD_c → 2 H plus c + L Histidine c + NADH_c  (cytosol)
   Genes: GenBank_histidinol_dehydrogenase_Clo1313_0423

10. Nalpha-(beta-alanyl)-L-histidine hydrolase, EC 3.4.13.3, 3.4.13.20
   L Carnosine c + H2O_c ⇌ beta Alanine c + L Histidine c  (cytosol)
   Genes: GenBank_aminoacyl__histidine_dipeptidase_Clo1313_0700

11. Histidinol-phosphatase, EC 3.1.3.15
   H2O_c + L histidinol phosphate c → L Histidinol c + Phosphate_c  (cytosol)
   Genes: GenBank_histidinol_phosphate_phosphatase_HisJ_family_Clo1313_1499

12. L-Histidinol:NAD+ oxidoreductase, EC 1.1.1.23
   L Histidinol c + NAD_c → L-Histidinal + H plus c + NADH_c  (cytosol)
   Genes: GenBank_histidinol_dehydrogenase_Clo1313_0423

13. Imidazole acetaldeyde dehydrogenase, EC 1.2.1.3
   H2O_c + Imidazole acetaldehyde c + NAD_c → 2 H plus c + 4 Imidazoleacetate c + NADH_c  (cytosol)
   Genes: GenBank_Aldehyde_Dehydrogenase_Clo1313_2911

14. Histidinol-phosphate transaminase, EC 2.6.1.9
   L Glutamate c + imidazole acetol phosphate c → 2 Oxoglutarate c + L histidinol phosphate c  (cytosol)
   Genes: GenBank_histidinol__phosphate_aminotransferase_Clo1313_0424 or GenBank_histidinol__phosphate_aminotransferase_Clo1313_1619

Subsystem: Histidine metabolism